One subsystem of 1450520.3 (emmamglass/ProbioticsAndWomensHealth), a genome-scale metabolic model of Corynebacterium diphtheriae bv. mitis str. ISS 3319: 8 reactions and 5 genes.
The model file names no subsystems; reactions are grouped by the subsystem or pathway that their identifiers have in BiGG, VMH, KEGG or MetaCyc, so a group may be only a fragment of its pathway.
The model names genes by KEGG entries, such as lxl:KDY119_02754. These are probably homologs, not this organism's own genes.

- Pyridoxol + NADP <-> Pyridoxal + NADPH + H+ in the cytosol. PYRIDOXINE-4-DEHYDROGENASE-RXN (EC 1.1.1.65), encoded by lxl:KDY119_02754.
- ATP + Pyridoxal <-> Pyridoxal phosphate + ADP + H+ in the cytosol. Rxnbwi-11.D (EC 2.7.1.35), encoded by cdp:CD241_1647.
- 4-(Phosphonooxy)-threonine + 2-Oxoglutarate <-> 2-Oxo-3-hydroxy-4-phosphobutanoate + L-Glutamate in the cytosol. O-Phospho-4-hydroxy-L-threonine:2-oxoglutarate aminotransferase (EC 2.6.1.52), encoded by cds:CDC7B_0727.
- ATP + Pyridoxol <-> Pyridoxine phosphate + ADP + H+ in the cytosol. 2.7.1.35 (Plastidal) (EC 2.7.1.-), encoded by cdp:CD241_1647.
- PM + ATP <-> Pyridoxamine phosphate + ADP + H+ in the cytosol. 2.7.1.35 (Plastidal), encoded by cdp:CD241_1647.
- H2O + 4-(Phosphonooxy)-threonine -> 4-Hydroxy-L-threonine + Phosphate in the cytosol. O-Phospho-4-hydroxy-L-threonine phospho-lyase (adding water) (EC 4.2.3.1), encoded by cds:CDC7B_1649.
- NAD + 4-(Phosphonooxy)-threonine <-> 2-Amino-3-oxo-4-phosphonooxybutyrate + NADH + H+ in the cytosol. NAD-dependent threonine 4-phosphate dehydrogenase (EC 1.1.1.262), encoded by rhj:HZY79_12550.
- H+ + 2-Amino-3-oxo-4-phosphonooxybutyrate -> 3-Amino-2-oxopropyl phosphate + CO2 in the cytosol. rxn05116, encoded by rhj:HZY79_12550.

Genes: lxl:KDY119_02754, cds:CDC7B_0727, cdp:CD241_1647, cds:CDC7B_1649, rhj:HZY79_12550

Subsystem: Vitamin B6 metabolism